AGORA2 Escherichia coli 3 4870: Vitamin A metabolism
Organism: Escherichia coli 3 4870
4 reactions and 9 genes.

1. Retinol Dehydrogenase (All-Trans), EC 1.1.1.1, 1.1.1.105
   NAD+ + All-trans-Retinol <-> H+ + NADH + All-trans-Retinal  (cytosol)
   Genes: BC29_RS03885 or BC29_RS16120 or BC29_RS00335 or BC29_RS22070 or BC29_RS14655
   Rhea 21287; KEGG R02124; MetaNetX MNXR103439

2. Retinol Isomerase (11-Cis), EC 5.2.1.7
   All-trans-Retinol <-> 11-cis-retinol  (cytosol)
   Genes: WP_001216325.1
   MetaNetX MNXR104002

3. Long-Chain-Alcohol O-Fatty-Acyltransferase, EC 2.3.1.75, 2.3.1.76, 2.3.1.135
   Palmitoyl-CoA (n-C16:0CoA) + 11-cis-retinol <-> 11-Cis-Retinyl-Palmitate + CoA  (cytosol)
   Genes: WP_000582946.1 or BC29_RS09875 or WP_000086716.1
   KEGG R08381

4. Acyl-CoA:retinol O-acyltransferase
   Acyl coenzyme A + All-trans-Retinol <-> Retinyl Ester + CoA + H+  (cytosol)
   Genes: WP_000582946.1 or BC29_RS09875 or WP_000086716.1